Citric acid cycle in Campylobacter jejuni subsp jejuni DFVF1099
Subsystem of AGORA2 Campylobacter jejuni subsp jejuni DFVF1099, a genome-scale metabolic model of Campylobacter jejuni subsp jejuni DFVF1099, version 2.01. It holds 18 reactions and 18 genes.

- FADH2 + Ubiquinone-8 <=> FAD + Ubiquinol-8 in the cytosol. succinate dehyrdogenase (EC 1.3.99.1), encoded by (CSQ_RS01385 or CSQ_RS08355) and CSQ_RS01390.
- Citrate <=> cis-Aconitate + H2O in the cytosol. aconitase (half-reaction A, Citrate hydro-lyase) (EC 4.2.1.3), encoded by CSQ_RS03580.
- cis-Aconitate + H2O <=> Isocitrate in the cytosol. aconitase (half-reaction B, Isocitrate hydro-lyase) (EC 4.2.1.3), encoded by CSQ_RS03580.
- Isocitrate + NADP+ => 2-Oxoglutarate + CO2 + NADPH in the cytosol. Isocitrate Dehydrogenase (NADP) (EC 1.1.1.42), encoded by 691336.3.1424_10.peg or 691336.3.1424_10.peg.
- CO2 + Reduced ferredoxin + Succinyl-CoA <=> 2-Oxoglutarate + CoA + Oxidized ferredoxin + H+ in the cytosol. 2-oxoglutarate synthase (rev) (EC 1.2.7.3), encoded by 691336.3.1428_16.peg or 691336.3.1431_17.peg.
- Acetyl-CoA + H2O + Oxaloacetate => Citrate + CoA + H+ in the cytosol. citrate synthase (EC 2.3.3.1, 2.3.3.16, 2.3.3.3), no gene assigned.
- Citrate + CoA + H+ <=> Acetyl-CoA + H2O + Oxaloacetate in the cytosol. Oxaloacetate synthase, reversible (EC 2.3.3.1, 2.3.3.3, 4.1.3.7), encoded by 691336.3.1753.peg.
- L-malate + NAD+ <=> H+ + NADH + Oxaloacetate in the cytosol. Malate Dehydrogenase (EC 1.1.1.299, 1.1.1.37), encoded by 691336.3.1425_38.peg.
- ATP + Oxaloacetate => ADP + CO2 + Phosphoenolpyruvate in the cytosol. phosphoenolpyruvate carboxykinase (EC 4.1.1.49), encoded by 691336.3.895_20.peg.
- Fumarate + Ubiquinol-8 => Ubiquinone-8 + Succinate in the cytosol. fumarate reductase (EC 1.3.99.1), no gene assigned.
- FAD + Succinate => FADH2 + Fumarate in the cytosol. succinate dehydrogenase, no gene assigned.
- Fumarate + H2O <=> L-malate in the cytosol. Fumarase (EC 4.2.1.2), encoded by 691336.3.1510_36.peg or 691336.3.412_36.peg.
- FAD + L-malate => FADH2 + Oxaloacetate in the cytosol. (S)-Malate:FAD oxidoreductase, irreversible, encoded by CSQ_RS08440.
- L-malate + Ubiquinone-8 => Oxaloacetate + Ubiquinol-8 in the cytosol. Malate dehydrogenase (ubiquinone 8 as acceptor) (EC 1.1.5.4), encoded by 691336.3.1730_40.peg.
- L-malate + Menaquinone 8 => Menaquinol 8 + Oxaloacetate in the cytosol. Malate dehydrogenase (menaquinone 8 as acceptor) (EC 1.1.5.4), encoded by 691336.3.1730_40.peg.
- Ubiquinone-8 + Succinate => Fumarate + Ubiquinol-8 in the cytosol. succinate dehydrogenase (irreversible) (EC 1.3.5.2), encoded by 691336.3.1713_27.peg or 691336.3.1714_27.peg.
- Menaquinone 8 + Succinate => Fumarate + Menaquinol 8 in the cytosol. succinate dehydrogenase (irreversible) (menaquinone8), encoded by 691336.3.1713_27.peg or 691336.3.1714_27.peg.
- ATP + CoA + Succinate <=> ADP + phosphate + Succinyl-CoA in the cytosol. succinyl-CoA synthetase (ADP-forming) (EC 6.2.1.5), encoded by 691336.3.1426_21.peg or 691336.3.1427_20.peg.

Genes: CSQ_RS03580, 691336.3.1510_36.peg, 691336.3.412_36.peg, 691336.3.1424_10.peg, CSQ_RS08440, 691336.3.1425_38.peg, 691336.3.1730_40.peg, 691336.3.1753.peg, 691336.3.1428_16.peg, 691336.3.1431_17.peg, 691336.3.895_20.peg, CSQ_RS01385, CSQ_RS08355, CSQ_RS01390, 691336.3.1713_27.peg, 691336.3.1714_27.peg, 691336.3.1426_21.peg, 691336.3.1427_20.peg